gapfilled_cpd00016_c0 (C-CoMP-STC/GEM-mit1002): Lipopolysaccharide biosynthesis
Organism: an organism or community that the file does not name
13 reactions and 13 genes.
The model file names no subsystems; reactions are grouped by the subsystem or pathway that their identifiers have in BiGG, VMH, KEGG or MetaCyc, so a group may be only a fragment of its pathway.

1. phosphoenolpyruvate:D-arabinose-5-phosphate C-(1-carboxyvinyl)transferase (phosphate-hydrolysing, 2-carboxy-2-oxoethyl-forming) (rxn02331_c0), EC 2.5.1.55, 4.1.2.16
   H2O + Phosphoenolpyruvate + D-Arabinose5-phosphate => Phosphate + 3-Deoxy-D-manno-octulosonate8-phosphate  (cytosol)
   Genes: 1456

2. 3-Deoxy-D-manno-octulosonate-8-phosphate 8-phosphohydrolase (rxn02404_c0), EC 3.1.3.45
   H2O + 3-Deoxy-D-manno-octulosonate8-phosphate => Phosphate + KDO  (cytosol)
   Genes: 811

3. CTP:3-deoxy-D-manno-octulosonate cytidylyltransferase (rxn02405_c0), EC 2.7.7.38
   CTP + KDO => PPi + H+ + CMP-KDO  (cytosol)
   Genes: 1851

4. CMP-3-deoxy-D-manno-oct-2-ulosonate:(KDO)-lipid IVA 3-deoxy-D-manno-oct-2-ulosonate transferase (rxn03439_c0), EC 2.4.99.13
   CMP-KDO + KDO-lipid IV(A) <=> CMP + H+ + kdo2-lipid iva  (cytosol)
   Genes: 378

5. Endotoxin Synthesis (lauroyl transferase) (rxn06865_c0), EC 2.3.1.-, 2.3.1.241
   kdo2-lipid iva + Dodecanoyl-ACP => Lauroyl-KDO2-lipid IV(A) + ACP  (cytosol)
   Genes: 2781

6. CMP-3-deoxy-D-manno-oct-2-ulosonate:lipid IVA 3-deoxy-D-manno-oct-2-ulosonate transferase (rxn03182_c0), EC 2.4.99.12
   CMP-KDO + Lipid IV(A) <=> CMP + H+ + KDO-lipid IV(A)  (cytosol)
   Genes: 378

7. ATP:(KDO)-lipid IVA 3-deoxy-alpha-D-manno-oct-2-ulopyranose 4-phosphotransferase (rxn16609_c0), EC 2.7.1.166
   ATP + KDO-lipid IV(A) => ADP + H+ + 4-O-Phospho-alpha-Kdo-(2->6)-lipid IVA  (cytosol)
   Genes: 55

8. (R)-3-Hydroxytetradecanoly-[acyl-carrier-protein]:UDP-N-acetyl-glucosamine 3-O-(3-hydroxytetradecanoyl)transferase (rxn06729_c0), EC 2.3.1.129
   UDP-N-acetylglucosamine + H+ + HMA => UDP-3-O-(beta-hydroxymyristoyl)-N-acetylglucosamine + ACP  (cytosol)
   Genes: 989 or 1665

9. UDP-3-O-[(3R)-3-hydroxymyristoyl]-N-acetylglucosamine amidohydrolase (rxn03146_c0), EC 3.5.1.108
   H2O + UDP-3-O-(beta-hydroxymyristoyl)-N-acetylglucosamine <=> Acetate + UDP-3-O-(beta-hydroxymyristoyl)-D-glucosamine  (cytosol)
   Genes: 2916

10. (3R)-3-hydroxymyristoyl-[acyl-carrier protein]:UDP-3-O-[(3R)-3-hydroxymyristoyl]-alpha-D-glucosamine N-acetyltransferase (rxn06723_c0), EC 2.3.1.191
   UDP-3-O-(beta-hydroxymyristoyl)-D-glucosamine + HMA => UDP-2,3-bis(3-hydroxytetradecanoyl)glucosamine + ACP  (cytosol)
   Genes: 2613

11. UDP-2,3-bis(3-hydroxytetradecanoyl)glucosamine:2,3-bis-(3-hydroxytetradecanoyl)-alpha-D-glucosaminyl-1-phosphate 2,3-bis(3-hydroxytetradecanoyl)-glucosaminyltransferase (rxn03159_c0), EC 2.4.1.182
   UDP-2,3-bis(3-hydroxytetradecanoyl)glucosamine + Lipid X <=> UDP + Lipid A disaccharide  (cytosol)
   Genes: 990

12. ATP:2,3,2',3'-tetrakis(3-hydroxytetradecanoyl)-D-glucosaminyl-beta-D-1,6-glucosaminyl-alpha-phosphate 4-O'-phosphotransferase (rxn03181_c0), EC 2.7.1.130
   ATP + Lipid A disaccharide => ADP + H+ + Lipid IV(A)  (cytosol)
   Genes: 1849

13. UDP-2,3-bis[(3R)-3-hydroxymyristoyl]-alpha-D-glucosamine 2,3-bis[(3R)-3-hydroxymyristoyl]-beta-D-glucosaminyl 1-phosphate phosphohydrolase (rxn03130_c0), EC 3.6.1.54
   H2O + UDP-2,3-bis(3-hydroxytetradecanoyl)glucosamine => 2 H+ + UMP + Lipid X  (cytosol)
   Genes: 2417